Pathway: Oxidative phosphorylation - Francisella tularensis subsp. holarctica FTNF002-00
KEGG pathway fta00190
Organism: Francisella tularensis subsp. holarctica FTNF002-00 (Prokaryotes > Bacteria > other Gammaproteobacteria > Francisella)
The steps and any description are KEGG's general ones. This genome's genes are matched to them by orthology.
Class: Metabolism > Energy metabolism

## Reactions
* Succinate + Quinone => Fumarate + Hydroquinone. Quinone + Succinate <=> Hydroquinone + Fumarate (R02164, EC 1.3.5.1). Catalysed by succinate dehydrogenase flavoprotein subunit: sdhA (FTA_1892); succinate dehydrogenase iron-sulfur subunit: sdhB (FTA_1891); succinate dehydrogenase cytochrome b subunit: FTA_1894; succinate dehydrogenase membrane anchor subunit: FTA_1893.
* Ubiquinone + NADH + H+ => Ubiquinol + NAD+. Ubiquinone + NADH + H+ + 4 H+ <=> Ubiquinol + NAD+ + 4 H+ (R11945, EC 7.1.1.2). Catalysed by NADH-quinone oxidoreductase subunit A: nuoA (FTA_1938); NADH-quinone oxidoreductase subunit B: nuoB (FTA_1937); NADH-quinone oxidoreductase subunit C: nuoC (FTA_1936); NADH-quinone oxidoreductase subunit D: nuoD (FTA_1935); NADH-quinone oxidoreductase subunit E: nuoE (FTA_1934); NADH-quinone oxidoreductase subunit F: nuoF (FTA_1933); NADH-quinone oxidoreductase subunit G: nuoG (FTA_1932); NADH-quinone oxidoreductase subunit H: FTA_1931; NADH-quinone oxidoreductase subunit I: FTA_1930; NADH-quinone oxidoreductase subunit J: FTA_1929; NADH-quinone oxidoreductase subunit K: FTA_1928; NADH-quinone oxidoreductase subunit L: nuoL (FTA_1927); NADH-quinone oxidoreductase subunit M: nuoM (FTA_1926); NADH-quinone oxidoreductase subunit N: FTA_1925.

## Other genes on the map
* FTA_1111: pyridine nucleotide-disulphide oxidoreductase [K03885; EC 1.6.5.9]
* cyoE (FTA_0210): protoheme IX farnesyltransferase [K02257; EC 2.5.1.141]
* cyoD (FTA_0209): cytochrome C oxidase/ubiquinol oxidase subunit IV [K02300]
* cyoC (FTA_0208): cytochrome C oxidase/ubiquinol oxidase, subunit III [K02299]
* cyoB (FTA_0207): cytochrome C oxidase/ubiquinol oxidase, subunit I [K02298; EC 7.1.1.3]
* cyoA (FTA_0206): cytochrome C oxidase/ubiquinol oxidase, subunit II [K02297; EC 7.1.1.3]
* FTA_1870: cytochrome ubiquinol oxidase [K00425; EC 7.1.1.7]
* FTA_0204: cytochrome D ubiquinol oxidase subunit 1 [K00425; EC 7.1.1.7]
* FTA_1871: cytochrome bd-type quinol oxidase, subunit II [K00426; EC 7.1.1.7]
* cydB (FTA_0203): cytochrome D ubiquinol oxidase, subunit II [K00426; EC 7.1.1.7]
* atpA (FTA_1904): ATP synthase F1, alpha subunit [K02111; EC 7.1.2.2, 7.2.2.1]
* atpD (FTA_1902): ATP synthase F1, beta subunit [K02112; EC 7.1.2.2, 7.2.2.1]
* atpG (FTA_1903): ATP synthase F1, gamma subunit [K02115]
* atpH (FTA_1905): ATP synthase F1, delta subunit [K02113]
* atpC (FTA_1901): ATP synthase F1, epsilon subunit [K02114]
* atpB (FTA_1908): ATP synthase F0, A subunit [K02108]
* atpF (FTA_1906): ATP synthase F0, B subunit [K02109]
* atpE (FTA_1907): ATP synthase F0, C subunit [K02110]
* ppa (FTA_1120): inorganic pyrophosphatase [K01507; EC 3.6.1.1]
* FTA_0577: polyphosphate kinase 2 [K22468; EC 2.7.4.34]

## Modules complete in this genome
* NADH:quinone oxidoreductase, prokaryotes (M00144)
* Succinate dehydrogenase, prokaryotes (M00149)
* Cytochrome o ubiquinol oxidase (M00417)
* F-type ATPase, prokaryotes and chloroplasts (M00157)
